blankName (MetNetComp/sbml2escher): Beta oxidation of unsaturated fatty acids (n-7) (peroxisomal)
Organism: Homo sapiens
8 reactions and 9 genes.

- (13Z)-eicosenoyl-CoA + FAD -> FADH2 + trans,cis-2,13-eicosadienoyl-CoA in the peroxisome. MAR03356 (EC 1.3.3.6), encoded by ACOX3 or ACOX1.
- H2O + trans,cis-2,13-eicosadienoyl-CoA -> 3(S)-hydroxy-13-cis-eicosenoyl-CoA in the peroxisome. MAR03357 (EC 4.2.1.17), encoded by HADHA and EHHADH and ECI1 and ECI2.
- 3(S)-hydroxy-13-cis-eicosenoyl-CoA + NAD+ -> 3-oxo-13-cis-eicosenoyl-CoA + H+ + NADH in the peroxisome. MAR03358 (EC 1.1.1.35, 1.1.1.211), encoded by ACAA1 and EHHADH and HSD17B4.
- 3-oxo-13-cis-eicosenoyl-CoA + CoA -> acetyl-CoA + cis-vaccenoyl-CoA in the peroxisome. MAR03359 (EC 2.3.1.16), encoded by ACAA1 and MYO5B.
- cis-vaccenoyl-CoA + FAD -> FADH2 + trans,cis-octadeca-2,11-dienoyl-CoA in the peroxisome. MAR03360 (EC 1.3.3.6), encoded by ACOX3 or ACOX1.
- H2O + trans,cis-octadeca-2,11-dienoyl-CoA -> (S)-3-hydroxy-11-cis-octadecenoyl-CoA in the peroxisome. MAR03361 (EC 4.2.1.17), encoded by HADHA and EHHADH and ECI1 and ECI2.
- (S)-3-hydroxy-11-cis-octadecenoyl-CoA + NAD+ -> 3-oxo-11-cis-octadecenoyl-CoA + H+ + NADH in the peroxisome. MAR03362 (EC 1.1.1.35, 1.1.1.211), encoded by ACAA1 and EHHADH and HSD17B4.
- 3-oxo-11-cis-octadecenoyl-CoA + CoA -> acetyl-CoA + palmitoleoyl-CoA in the peroxisome. MAR03363 (EC 2.3.1.16), encoded by ACAA1 and MYO5B.

Genes: ACOX3, ACOX1, HADHA, EHHADH, ECI1, ECI2, ACAA1, HSD17B4, MYO5B